A KEGG organism pathway
Organism: Glaciecola sp. 4H-3-7+YE-5 (Prokaryotes > Bacteria > other Gammaproteobacteria > Glaciecola) (part 1 of 9)
Derived from the reference map by orthology, which does not show that the pathway is active here.

[Reaction sequence 1]
(1) Acetyl-[acyl-carrier protein] + Malonyl-[acyl-carrier protein] <=> Acetoacetyl-[acp]. Acetyl-[acyl-carrier protein] + Malonyl-[acyl-carrier protein] <=> Acetoacetyl-[acp] + CO2 + Acyl-carrier protein (R04355, EC 2.3.1.179, 2.3.1.41). Catalysed by 3-oxoacyl-[acyl-carrier-protein] synthase I: Glaag_0970; 3-oxoacyl-[acyl-carrier-protein] synthase II: Glaag_2147.
(2) Acetoacetyl-[acp] <=> (3R)-3-Hydroxybutanoyl-[acyl-carrier protein]. (3R)-3-Hydroxybutanoyl-[acyl-carrier protein] + NADP+ <=> Acetoacetyl-[acp] + NADPH + H+ (R04533, EC 1.1.1.100). Catalysed by 3-oxoacyl-[acyl-carrier protein] reductase: Glaag_0243, Glaag_0775, Glaag_1263, Glaag_2145, Glaag_3457, Glaag_3634, Glaag_3656.
(3) (3R)-3-Hydroxybutanoyl-[acyl-carrier protein] <=> But-2-enoyl-[acyl-carrier protein]. (3R)-3-Hydroxybutanoyl-[acyl-carrier protein] <=> But-2-enoyl-[acyl-carrier protein] + H2O (R04428, EC 4.2.1.59). Catalysed by 3-hydroxyacyl-[acyl-carrier protein] dehydratase / trans-2-decenoyl-[acyl-carrier protein] isomerase: Glaag_2244; 3-hydroxyacyl-[acyl-carrier-protein] dehydratase: Glaag_3143.
(4) But-2-enoyl-[acyl-carrier protein] <=> Butyryl-[acp]. Butyryl-[acp] + NAD+ <=> But-2-enoyl-[acyl-carrier protein] + NADH + H+ (R04429, EC 1.3.1.9). Catalysed by enoyl-[acyl-carrier protein] reductase / trans-2-enoyl-CoA reductase (NAD+): Glaag_0522; enoyl-[acyl-carrier protein] reductase II: Glaag_3474.
(5) Butyryl-[acp] + Malonyl-[acyl-carrier protein] <=> 3-Oxohexanoyl-[acp]. Butyryl-[acp] + Malonyl-[acyl-carrier protein] <=> 3-Oxohexanoyl-[acp] + CO2 + Acyl-carrier protein (R04952, EC 2.3.1.179, 2.3.1.41). Catalysed by 3-oxoacyl-[acyl-carrier-protein] synthase I: Glaag_0970; 3-oxoacyl-[acyl-carrier-protein] synthase II: Glaag_2147.
(6) 3-Oxohexanoyl-[acp] <=> (3R)-3-Hydroxyhexanoyl-[acyl-carrier protein]. (3R)-3-Hydroxyhexanoyl-[acyl-carrier protein] + NADP+ <=> 3-Oxohexanoyl-[acp] + NADPH + H+ (R04953, EC 1.1.1.100). Catalysed by 3-oxoacyl-[acyl-carrier protein] reductase: Glaag_0243, Glaag_0775, Glaag_1263, Glaag_2145, Glaag_3457, Glaag_3634, Glaag_3656.
(7) (3R)-3-Hydroxyhexanoyl-[acyl-carrier protein] <=> trans-Hex-2-enoyl-[acp]. (3R)-3-Hydroxyhexanoyl-[acyl-carrier protein] <=> trans-Hex-2-enoyl-[acp] + H2O (R04954, EC 4.2.1.59). Catalysed by 3-hydroxyacyl-[acyl-carrier protein] dehydratase / trans-2-decenoyl-[acyl-carrier protein] isomerase: Glaag_2244; 3-hydroxyacyl-[acyl-carrier-protein] dehydratase: Glaag_3143.
(8) trans-Hex-2-enoyl-[acp] <=> Hexanoyl-[acp]. Hexanoyl-[acp] + NAD+ <=> trans-Hex-2-enoyl-[acp] + NADH + H+ (R04955, EC 1.3.1.9). Catalysed by enoyl-[acyl-carrier protein] reductase / trans-2-enoyl-CoA reductase (NAD+): Glaag_0522; enoyl-[acyl-carrier protein] reductase II: Glaag_3474.
(9) Hexanoyl-[acp] + Malonyl-[acyl-carrier protein] <=> 3-Oxooctanoyl-[acp]. Hexanoyl-[acp] + Malonyl-[acyl-carrier protein] <=> 3-Oxooctanoyl-[acp] + CO2 + Acyl-carrier protein (R04957, EC 2.3.1.179, 2.3.1.41). Catalysed by 3-oxoacyl-[acyl-carrier-protein] synthase I: Glaag_0970; 3-oxoacyl-[acyl-carrier-protein] synthase II: Glaag_2147.
(10) 3-Oxooctanoyl-[acp] <=> (3R)-3-Hydroxyoctanoyl-[acyl-carrier protein]. (3R)-3-Hydroxyoctanoyl-[acyl-carrier protein] + NADP+ <=> 3-Oxooctanoyl-[acp] + NADPH + H+ (R04536, EC 1.1.1.100). Catalysed by 3-oxoacyl-[acyl-carrier protein] reductase: Glaag_0243, Glaag_0775, Glaag_1263, Glaag_2145, Glaag_3457, Glaag_3634, Glaag_3656.
(11) (3R)-3-Hydroxyoctanoyl-[acyl-carrier protein] <=> trans-Oct-2-enoyl-[acp]. (3R)-3-Hydroxyoctanoyl-[acyl-carrier protein] <=> trans-Oct-2-enoyl-[acp] + H2O (R04537, EC 4.2.1.59). Catalysed by 3-hydroxyacyl-[acyl-carrier protein] dehydratase / trans-2-decenoyl-[acyl-carrier protein] isomerase: Glaag_2244; 3-hydroxyacyl-[acyl-carrier-protein] dehydratase: Glaag_3143.
(12) trans-Oct-2-enoyl-[acp] <=> Octanoyl-[acp]. Octanoyl-[acp] + NAD+ <=> trans-Oct-2-enoyl-[acp] + NADH + H+ (R04958, EC 1.3.1.9). Catalysed by enoyl-[acyl-carrier protein] reductase / trans-2-enoyl-CoA reductase (NAD+): Glaag_0522; enoyl-[acyl-carrier protein] reductase II: Glaag_3474.
(13) Octanoyl-[acp] + Malonyl-[acyl-carrier protein] <=> 3-Oxodecanoyl-[acp]. Octanoyl-[acp] + Malonyl-[acyl-carrier protein] <=> 3-Oxodecanoyl-[acp] + CO2 + Acyl-carrier protein (R04960, EC 2.3.1.179, 2.3.1.41). Catalysed by 3-oxoacyl-[acyl-carrier-protein] synthase I: Glaag_0970; 3-oxoacyl-[acyl-carrier-protein] synthase II: Glaag_2147.
(14) 3-Oxodecanoyl-[acp] <=> (3R)-3-Hydroxydecanoyl-[acyl-carrier protein]. (3R)-3-Hydroxydecanoyl-[acyl-carrier protein] + NADP+ <=> 3-Oxodecanoyl-[acp] + NADPH (R04534, EC 1.1.1.100). Catalysed by 3-oxoacyl-[acyl-carrier protein] reductase: Glaag_0243, Glaag_0775, Glaag_1263, Glaag_2145, Glaag_3457, Glaag_3634, Glaag_3656.
(15) (3R)-3-Hydroxydecanoyl-[acyl-carrier protein] <=> trans-Dec-2-enoyl-[acp]. (3R)-3-Hydroxydecanoyl-[acyl-carrier protein] <=> trans-Dec-2-enoyl-[acp] + H2O (R04535, EC 4.2.1.59). Catalysed by 3-hydroxyacyl-[acyl-carrier protein] dehydratase / trans-2-decenoyl-[acyl-carrier protein] isomerase: Glaag_2244; 3-hydroxyacyl-[acyl-carrier-protein] dehydratase: Glaag_3143.
(16) trans-Dec-2-enoyl-[acp] <=> Decanoyl-[acp]. Decanoyl-[acp] + NAD+ <=> trans-Dec-2-enoyl-[acp] + NADH + H+ (R04961, EC 1.3.1.9). Catalysed by enoyl-[acyl-carrier protein] reductase / trans-2-enoyl-CoA reductase (NAD+): Glaag_0522; enoyl-[acyl-carrier protein] reductase II: Glaag_3474.
(17) Decanoyl-[acp] + Malonyl-[acyl-carrier protein] <=> 3-Oxododecanoyl-[acp]. Decanoyl-[acp] + Malonyl-[acyl-carrier protein] <=> 3-Oxododecanoyl-[acp] + CO2 + Acyl-carrier protein (R04963, EC 2.3.1.179, 2.3.1.41). Catalysed by 3-oxoacyl-[acyl-carrier-protein] synthase I: Glaag_0970; 3-oxoacyl-[acyl-carrier-protein] synthase II: Glaag_2147.
(18) 3-Oxododecanoyl-[acp] <=> (3R)-3-Hydroxydodecanoyl-[acyl-carrier protein]. (3R)-3-Hydroxydodecanoyl-[acyl-carrier protein] + NADP+ <=> 3-Oxododecanoyl-[acp] + NADPH + H+ (R04964, EC 1.1.1.100). Catalysed by 3-oxoacyl-[acyl-carrier protein] reductase: Glaag_0243, Glaag_0775, Glaag_1263, Glaag_2145, Glaag_3457, Glaag_3634, Glaag_3656.
(19) (3R)-3-Hydroxydodecanoyl-[acyl-carrier protein] <=> trans-Dodec-2-enoyl-[acp]. (3R)-3-Hydroxydodecanoyl-[acyl-carrier protein] <=> trans-Dodec-2-enoyl-[acp] + H2O (R04965, EC 4.2.1.59). Catalysed by 3-hydroxyacyl-[acyl-carrier protein] dehydratase / trans-2-decenoyl-[acyl-carrier protein] isomerase: Glaag_2244; 3-hydroxyacyl-[acyl-carrier-protein] dehydratase: Glaag_3143.
(20) trans-Dodec-2-enoyl-[acp] <=> Dodecanoyl-[acyl-carrier protein]. Dodecanoyl-[acyl-carrier protein] + NAD+ <=> trans-Dodec-2-enoyl-[acp] + NADH + H+ (R04724, EC 1.3.1.9). Catalysed by enoyl-[acyl-carrier protein] reductase / trans-2-enoyl-CoA reductase (NAD+): Glaag_0522; enoyl-[acyl-carrier protein] reductase II: Glaag_3474.
(21) Dodecanoyl-[acyl-carrier protein] + Malonyl-[acyl-carrier protein] <=> 3-Oxotetradecanoyl-[acp]. Dodecanoyl-[acyl-carrier protein] + Malonyl-[acyl-carrier protein] <=> 3-Oxotetradecanoyl-[acp] + CO2 + Acyl-carrier protein (R04726, EC 2.3.1.179, 2.3.1.41). Catalysed by 3-oxoacyl-[acyl-carrier-protein] synthase I: Glaag_0970; 3-oxoacyl-[acyl-carrier-protein] synthase II: Glaag_2147.
(22) 3-Oxotetradecanoyl-[acp] <=> (3R)-3-Hydroxytetradecanoyl-[acyl-carrier protein]. (3R)-3-Hydroxytetradecanoyl-[acyl-carrier protein] + NADP+ <=> 3-Oxotetradecanoyl-[acp] + NADPH + H+ (R04566, EC 1.1.1.100). Catalysed by 3-oxoacyl-[acyl-carrier protein] reductase: Glaag_0243, Glaag_0775, Glaag_1263, Glaag_2145, Glaag_3457, Glaag_3634, Glaag_3656.
(23) (3R)-3-Hydroxytetradecanoyl-[acyl-carrier protein] <=> trans-Tetradec-2-enoyl-[acp]. (3R)-3-Hydroxytetradecanoyl-[acyl-carrier protein] <=> trans-Tetradec-2-enoyl-[acp] + H2O (R04568, EC 4.2.1.59). Catalysed by 3-hydroxyacyl-[acyl-carrier protein] dehydratase / trans-2-decenoyl-[acyl-carrier protein] isomerase: Glaag_2244; 3-hydroxyacyl-[acyl-carrier-protein] dehydratase: Glaag_3143.
(24) trans-Tetradec-2-enoyl-[acp] <=> Tetradecanoyl-[acp]. Tetradecanoyl-[acp] + NAD+ <=> trans-Tetradec-2-enoyl-[acp] + NADH + H+ (R04966, EC 1.3.1.9). Catalysed by enoyl-[acyl-carrier protein] reductase / trans-2-enoyl-CoA reductase (NAD+): Glaag_0522; enoyl-[acyl-carrier protein] reductase II: Glaag_3474.
(25) Tetradecanoyl-[acp] + Malonyl-[acyl-carrier protein] <=> 3-Oxohexadecanoyl-[acp]. Tetradecanoyl-[acp] + Malonyl-[acyl-carrier protein] <=> 3-Oxohexadecanoyl-[acp] + CO2 + Acyl-carrier protein (R04968, EC 2.3.1.179, 2.3.1.41). Catalysed by 3-oxoacyl-[acyl-carrier-protein] synthase I: Glaag_0970; 3-oxoacyl-[acyl-carrier-protein] synthase II: Glaag_2147.
(26) 3-Oxohexadecanoyl-[acp] <=> (3R)-3-Hydroxypalmitoyl-[acyl-carrier protein]. (3R)-3-Hydroxypalmitoyl-[acyl-carrier protein] + NADP+ <=> 3-Oxohexadecanoyl-[acp] + NADPH + H+ (R04543, EC 1.1.1.100). Catalysed by 3-oxoacyl-[acyl-carrier protein] reductase: Glaag_0243, Glaag_0775, Glaag_1263, Glaag_2145, Glaag_3457, Glaag_3634, Glaag_3656.
(27) (3R)-3-Hydroxypalmitoyl-[acyl-carrier protein] <=> trans-Hexadec-2-enoyl-[acp]. (3R)-3-Hydroxypalmitoyl-[acyl-carrier protein] <=> trans-Hexadec-2-enoyl-[acp] + H2O (R04544, EC 4.2.1.59). Catalysed by 3-hydroxyacyl-[acyl-carrier protein] dehydratase / trans-2-decenoyl-[acyl-carrier protein] isomerase: Glaag_2244; 3-hydroxyacyl-[acyl-carrier-protein] dehydratase: Glaag_3143.
(28) trans-Hexadec-2-enoyl-[acp] <=> Hexadecanoyl-[acp]. Hexadecanoyl-[acp] + NAD+ <=> trans-Hexadec-2-enoyl-[acp] + NADH + H+ (R04969, EC 1.3.1.9). Catalysed by enoyl-[acyl-carrier protein] reductase / trans-2-enoyl-CoA reductase (NAD+): Glaag_0522; enoyl-[acyl-carrier protein] reductase II: Glaag_3474.

[Reaction sequence 2]
(1) Palmitoyl-CoA <=> trans-Hexadec-2-enoyl-CoA. Palmitoyl-CoA + FAD <=> trans-Hexadec-2-enoyl-CoA + FADH2 (R01279, EC 1.3.8.7, 1.3.8.8, 1.3.99.-). Catalysed by acyl-CoA dehydrogenase: Glaag_0366, Glaag_0706, Glaag_1795; long-chain-acyl-CoA dehydrogenase: Glaag_0368; acyl-CoA dehydrogenase: Glaag_2544, Glaag_2642.
(2) trans-Hexadec-2-enoyl-CoA <=> (S)-3-Hydroxyhexadecanoyl-CoA. (S)-3-Hydroxyhexadecanoyl-CoA <=> trans-Hexadec-2-enoyl-CoA + H2O (R04738, EC 4.2.1.17). Catalysed by 3-hydroxyacyl-CoA dehydrogenase / enoyl-CoA hydratase / 3-hydroxybutyryl-CoA epimerase: Glaag_2668; 3-hydroxyacyl-CoA dehydrogenase / enoyl-CoA hydratase / 3-hydroxybutyryl-CoA epimerase / enoyl-CoA isomerase: Glaag_4107.
(3) (S)-3-Hydroxyhexadecanoyl-CoA <=> 3-Oxopalmitoyl-CoA. (S)-3-Hydroxyhexadecanoyl-CoA + NAD+ <=> 3-Oxopalmitoyl-CoA + NADH + H+ (R04737, EC 1.1.1.35). Catalysed by 3-hydroxyacyl-CoA dehydrogenase / enoyl-CoA hydratase / 3-hydroxybutyryl-CoA epimerase: Glaag_2668; 3-hydroxyacyl-CoA dehydrogenase / enoyl-CoA hydratase / 3-hydroxybutyryl-CoA epimerase / enoyl-CoA isomerase: Glaag_4107; 3-hydroxyacyl-CoA dehydrogenase: Glaag_2027, Glaag_3897.
(4) 3-Oxopalmitoyl-CoA <=> Tetradecanoyl-CoA + Acetyl-CoA. Tetradecanoyl-CoA + Acetyl-CoA <=> CoA + 3-Oxopalmitoyl-CoA (R03991, EC 2.3.1.16). Catalysed by acetyl-CoA acyltransferase: Glaag_2028, Glaag_0393, Glaag_2669, Glaag_4106.
(5) Tetradecanoyl-CoA <=> trans-Tetradec-2-enoyl-CoA. Tetradecanoyl-CoA + FAD <=> trans-Tetradec-2-enoyl-CoA + FADH2 (R03990, EC 1.3.8.7, 1.3.8.8, 1.3.99.-). Catalysed by acyl-CoA dehydrogenase: Glaag_0366, Glaag_0706, Glaag_1795; long-chain-acyl-CoA dehydrogenase: Glaag_0368; acyl-CoA dehydrogenase: Glaag_2544, Glaag_2642.
(6) trans-Tetradec-2-enoyl-CoA <=> (S)-3-Hydroxytetradecanoyl-CoA. (S)-3-Hydroxytetradecanoyl-CoA <=> trans-Tetradec-2-enoyl-CoA + H2O (R04740, EC 4.2.1.17). Catalysed by 3-hydroxyacyl-CoA dehydrogenase / enoyl-CoA hydratase / 3-hydroxybutyryl-CoA epimerase: Glaag_2668; 3-hydroxyacyl-CoA dehydrogenase / enoyl-CoA hydratase / 3-hydroxybutyryl-CoA epimerase / enoyl-CoA isomerase: Glaag_4107.
(7) (S)-3-Hydroxytetradecanoyl-CoA <=> 3-Oxotetradecanoyl-CoA. (S)-3-Hydroxytetradecanoyl-CoA + NAD+ <=> 3-Oxotetradecanoyl-CoA + NADH (R04739, EC 1.1.1.35). Catalysed by 3-hydroxyacyl-CoA dehydrogenase / enoyl-CoA hydratase / 3-hydroxybutyryl-CoA epimerase: Glaag_2668; 3-hydroxyacyl-CoA dehydrogenase / enoyl-CoA hydratase / 3-hydroxybutyryl-CoA epimerase / enoyl-CoA isomerase: Glaag_4107; 3-hydroxyacyl-CoA dehydrogenase: Glaag_2027, Glaag_3897.
(8) 3-Oxotetradecanoyl-CoA <=> Lauroyl-CoA + Acetyl-CoA. Lauroyl-CoA + Acetyl-CoA <=> CoA + 3-Oxotetradecanoyl-CoA (R03858, EC 2.3.1.16). Catalysed by acetyl-CoA acyltransferase: Glaag_2028, Glaag_0393, Glaag_2669, Glaag_4106.
(9) Lauroyl-CoA <=> 2-trans-Dodecenoyl-CoA. Lauroyl-CoA + FAD <=> 2-trans-Dodecenoyl-CoA + FADH2 (R03857, EC 1.3.8.7, 1.3.8.8, 1.3.99.-). Catalysed by acyl-CoA dehydrogenase: Glaag_0366, Glaag_0706, Glaag_1795; long-chain-acyl-CoA dehydrogenase: Glaag_0368; acyl-CoA dehydrogenase: Glaag_2544, Glaag_2642.
(10) 2-trans-Dodecenoyl-CoA <=> (S)-3-Hydroxydodecanoyl-CoA. (S)-3-Hydroxydodecanoyl-CoA <=> 2-trans-Dodecenoyl-CoA + H2O (R04170, EC 4.2.1.17). Catalysed by 3-hydroxyacyl-CoA dehydrogenase / enoyl-CoA hydratase / 3-hydroxybutyryl-CoA epimerase: Glaag_2668; 3-hydroxyacyl-CoA dehydrogenase / enoyl-CoA hydratase / 3-hydroxybutyryl-CoA epimerase / enoyl-CoA isomerase: Glaag_4107.
(11) (S)-3-Hydroxydodecanoyl-CoA <=> 3-Oxododecanoyl-CoA. (S)-3-Hydroxydodecanoyl-CoA + NAD+ <=> 3-Oxododecanoyl-CoA + NADH + H+ (R04741, EC 1.1.1.35). Catalysed by 3-hydroxyacyl-CoA dehydrogenase / enoyl-CoA hydratase / 3-hydroxybutyryl-CoA epimerase: Glaag_2668; 3-hydroxyacyl-CoA dehydrogenase / enoyl-CoA hydratase / 3-hydroxybutyryl-CoA epimerase / enoyl-CoA isomerase: Glaag_4107; 3-hydroxyacyl-CoA dehydrogenase: Glaag_2027, Glaag_3897.
(12) 3-Oxododecanoyl-CoA <=> Decanoyl-CoA + Acetyl-CoA. Decanoyl-CoA + Acetyl-CoA <=> CoA + 3-Oxododecanoyl-CoA (R04742, EC 2.3.1.16). Catalysed by acetyl-CoA acyltransferase: Glaag_2028, Glaag_0393, Glaag_2669, Glaag_4106.
(13) Decanoyl-CoA <=> trans-Dec-2-enoyl-CoA. Decanoyl-CoA + FAD <=> trans-Dec-2-enoyl-CoA + FADH2 (R04754, EC 1.3.8.7, 1.3.8.8, 1.3.99.-). Catalysed by acyl-CoA dehydrogenase: Glaag_0366, Glaag_0706, Glaag_1795; long-chain-acyl-CoA dehydrogenase: Glaag_0368; acyl-CoA dehydrogenase: Glaag_2544, Glaag_2642.
(14) trans-Dec-2-enoyl-CoA <=> (S)-Hydroxydecanoyl-CoA. (S)-Hydroxydecanoyl-CoA <=> trans-Dec-2-enoyl-CoA + H2O (R04744, EC 4.2.1.17). Catalysed by 3-hydroxyacyl-CoA dehydrogenase / enoyl-CoA hydratase / 3-hydroxybutyryl-CoA epimerase: Glaag_2668; 3-hydroxyacyl-CoA dehydrogenase / enoyl-CoA hydratase / 3-hydroxybutyryl-CoA epimerase / enoyl-CoA isomerase: Glaag_4107.
(15) (S)-Hydroxydecanoyl-CoA <=> 3-Oxodecanoyl-CoA. (S)-Hydroxydecanoyl-CoA + NAD+ <=> 3-Oxodecanoyl-CoA + NADH + H+ (R04743, EC 1.1.1.35). Catalysed by 3-hydroxyacyl-CoA dehydrogenase: Glaag_2027, Glaag_3897.
(16) 3-Oxodecanoyl-CoA <=> Octanoyl-CoA + Acetyl-CoA. Octanoyl-CoA + Acetyl-CoA <=> CoA + 3-Oxodecanoyl-CoA (R03778, EC 2.3.1.16). Catalysed by acetyl-CoA acyltransferase: Glaag_2028, Glaag_0393, Glaag_2669, Glaag_4106.
(17) Octanoyl-CoA <=> trans-Oct-2-enoyl-CoA. Octanoyl-CoA + FAD <=> trans-Oct-2-enoyl-CoA + FADH2 (R03777, EC 1.3.8.7, 1.3.8.8, 1.3.99.-). Catalysed by acyl-CoA dehydrogenase: Glaag_0366, Glaag_0706, Glaag_1795; long-chain-acyl-CoA dehydrogenase: Glaag_0368; acyl-CoA dehydrogenase: Glaag_2544, Glaag_2642.
(18) trans-Oct-2-enoyl-CoA <=> (S)-3-Hydroxyoctanoyl-CoA. (S)-3-Hydroxyoctanoyl-CoA <=> trans-Oct-2-enoyl-CoA + H2O (R04746, EC 4.2.1.17). Catalysed by 3-hydroxyacyl-CoA dehydrogenase / enoyl-CoA hydratase / 3-hydroxybutyryl-CoA epimerase: Glaag_2668; 3-hydroxyacyl-CoA dehydrogenase / enoyl-CoA hydratase / 3-hydroxybutyryl-CoA epimerase / enoyl-CoA isomerase: Glaag_4107.
(19) (S)-3-Hydroxyoctanoyl-CoA <=> 3-Oxooctanoyl-CoA. (S)-3-Hydroxyoctanoyl-CoA + NAD+ <=> 3-Oxooctanoyl-CoA + NADH + H+ (R04745, EC 1.1.1.35). Catalysed by 3-hydroxyacyl-CoA dehydrogenase / enoyl-CoA hydratase / 3-hydroxybutyryl-CoA epimerase: Glaag_2668; 3-hydroxyacyl-CoA dehydrogenase / enoyl-CoA hydratase / 3-hydroxybutyryl-CoA epimerase / enoyl-CoA isomerase: Glaag_4107; 3-hydroxyacyl-CoA dehydrogenase: Glaag_2027, Glaag_3897.
(20) 3-Oxooctanoyl-CoA <=> Hexanoyl-CoA + Acetyl-CoA. Hexanoyl-CoA + Acetyl-CoA <=> CoA + 3-Oxooctanoyl-CoA (R04747, EC 2.3.1.16). Catalysed by acetyl-CoA acyltransferase: Glaag_2028, Glaag_0393, Glaag_2669, Glaag_4106.
(21) Hexanoyl-CoA <=> trans-Hex-2-enoyl-CoA. Hexanoyl-CoA + FAD <=> trans-Hex-2-enoyl-CoA + FADH2 (R04751, EC 1.3.8.7, 1.3.8.8, 1.3.99.-). Catalysed by acyl-CoA dehydrogenase: Glaag_0366, Glaag_0706, Glaag_1795; long-chain-acyl-CoA dehydrogenase: Glaag_0368; acyl-CoA dehydrogenase: Glaag_2544, Glaag_2642.
(22) trans-Hex-2-enoyl-CoA <=> (S)-Hydroxyhexanoyl-CoA. (S)-Hydroxyhexanoyl-CoA <=> trans-Hex-2-enoyl-CoA + H2O (R04749, EC 4.2.1.17). Catalysed by 3-hydroxyacyl-CoA dehydrogenase / enoyl-CoA hydratase / 3-hydroxybutyryl-CoA epimerase: Glaag_2668; 3-hydroxyacyl-CoA dehydrogenase / enoyl-CoA hydratase / 3-hydroxybutyryl-CoA epimerase / enoyl-CoA isomerase: Glaag_4107.
(23) (S)-Hydroxyhexanoyl-CoA <=> 3-Oxohexanoyl-CoA. (S)-Hydroxyhexanoyl-CoA + NAD+ <=> 3-Oxohexanoyl-CoA + NADH + H+ (R04748, EC 1.1.1.35). Catalysed by 3-hydroxyacyl-CoA dehydrogenase / enoyl-CoA hydratase / 3-hydroxybutyryl-CoA epimerase: Glaag_2668; 3-hydroxyacyl-CoA dehydrogenase / enoyl-CoA hydratase / 3-hydroxybutyryl-CoA epimerase / enoyl-CoA isomerase: Glaag_4107; 3-hydroxyacyl-CoA dehydrogenase: Glaag_2027, Glaag_3897.
(24) 3-Oxohexanoyl-CoA <=> Butanoyl-CoA + Acetyl-CoA. Acetyl-CoA + Butanoyl-CoA <=> CoA + 3-Oxohexanoyl-CoA (R01177, EC 2.3.1.16, 2.3.1.9). Catalysed by acetyl-CoA C-acetyltransferase: Glaag_1403, Glaag_2028; acetyl-CoA acyltransferase: Glaag_2028, Glaag_0393, Glaag_2669, Glaag_4106.
(25) Butanoyl-CoA <=> Crotonoyl-CoA. Butanoyl-CoA + FAD <=> FADH2 + Crotonoyl-CoA (R01175, EC 1.3.8.7, 1.3.99.-). Catalysed by acyl-CoA dehydrogenase: Glaag_0366, Glaag_0706, Glaag_1795; acyl-CoA dehydrogenase: Glaag_2544, Glaag_2642.
(26) Crotonoyl-CoA <=> (S)-3-Hydroxybutanoyl-CoA. (S)-3-Hydroxybutanoyl-CoA <=> Crotonoyl-CoA + H2O (R03026, EC 4.2.1.150, 4.2.1.17). Catalysed by short-chain-enoyl-CoA hydratase: Glaag_0400; 3-hydroxyacyl-CoA dehydrogenase / enoyl-CoA hydratase / 3-hydroxybutyryl-CoA epimerase: Glaag_2668; 3-hydroxyacyl-CoA dehydrogenase / enoyl-CoA hydratase / 3-hydroxybutyryl-CoA epimerase / enoyl-CoA isomerase: Glaag_4107.
(27) (S)-3-Hydroxybutanoyl-CoA <=> Acetoacetyl-CoA. (S)-3-Hydroxybutanoyl-CoA + NAD+ <=> Acetoacetyl-CoA + NADH + H+ (R01975, EC 1.1.1.35). Catalysed by 3-hydroxyacyl-CoA dehydrogenase / enoyl-CoA hydratase / 3-hydroxybutyryl-CoA epimerase: Glaag_2668; 3-hydroxyacyl-CoA dehydrogenase / enoyl-CoA hydratase / 3-hydroxybutyryl-CoA epimerase / enoyl-CoA isomerase: Glaag_4107; 3-hydroxyacyl-CoA dehydrogenase: Glaag_2027, Glaag_3897.
(28) Acetoacetyl-CoA <=> Acetyl-CoA. 2 Acetyl-CoA <=> CoA + Acetoacetyl-CoA (R00238, EC 2.3.1.16, 2.3.1.9). Catalysed by acetyl-CoA C-acetyltransferase: Glaag_1403, Glaag_2028; acetyl-CoA acyltransferase: Glaag_2028, Glaag_0393, Glaag_2669, Glaag_4106.

[Reaction sequence 3 (genes listed for only part of it)]
(1) GTP <=> Formamidopyrimidine nucleoside triphosphate. GTP + H2O <=> Formamidopyrimidine nucleoside triphosphate (R00428, EC 3.5.4.16). Catalysed by GTP cyclohydrolase IA: Glaag_0403, Glaag_0625.
(2) Formamidopyrimidine nucleoside triphosphate <=> 2,5-Diaminopyrimidine nucleoside triphosphate. Formamidopyrimidine nucleoside triphosphate + H2O <=> 2,5-Diaminopyrimidine nucleoside triphosphate + Formate (R05046, EC 3.5.4.16). Catalysed by GTP cyclohydrolase IA: Glaag_0403, Glaag_0625.
(3) 2,5-Diaminopyrimidine nucleoside triphosphate <=> 2,5-Diamino-6-(5'-triphosphoryl-3',4'-trihydroxy-2'-oxopentyl)-amino-4-oxopyrimidine (R05048, EC 3.5.4.16). Catalysed by GTP cyclohydrolase IA: Glaag_0403, Glaag_0625.
(4) 2,5-Diamino-6-(5'-triphosphoryl-3',4'-trihydroxy-2'-oxopentyl)-amino-4-oxopyrimidine <=> 7,8-Dihydroneopterin 3'-triphosphate. 7,8-Dihydroneopterin 3'-triphosphate + H2O <=> 2,5-Diamino-6-(5'-triphosphoryl-3',4'-trihydroxy-2'-oxopentyl)-amino-4-oxopyrimidine (R04639, EC 3.5.4.16). Catalysed by GTP cyclohydrolase IA: Glaag_0403, Glaag_0625.
(5) 7,8-Dihydroneopterin 3'-triphosphate <=> Dihydroneopterin phosphate. 7,8-Dihydroneopterin 3'-triphosphate + H2O <=> Dihydroneopterin phosphate + Diphosphate (R04638, EC 3.6.1.67). Catalysed by dihydroneopterin triphosphate diphosphatase: Glaag_1379.
(6) Dihydroneopterin phosphate <=> 7,8-Dihydroneopterin. Reaction R04621. No gene is listed for this step.
  Alternative to steps 5-6: 7,8-Dihydroneopterin 3'-triphosphate <=> 7,8-Dihydroneopterin. 7,8-Dihydroneopterin 3'-triphosphate + 3 H2O <=> 7,8-Dihydroneopterin + 3 Orthophosphate (R04620, EC 3.1.3.1). Catalysed by alkaline phosphatase: Glaag_1874, Glaag_1875, Glaag_3188; alkaline phosphatase D: Glaag_0790.
(7) 7,8-Dihydroneopterin <=> 6-(Hydroxymethyl)-7,8-dihydropterin. 7,8-Dihydroneopterin <=> Glycolaldehyde + 6-(Hydroxymethyl)-7,8-dihydropterin (R03504, EC 4.1.2.25). Catalysed by 7,8-dihydroneopterin aldolase/epimerase/oxygenase: Glaag_3364.
(8) 6-(Hydroxymethyl)-7,8-dihydropterin <=> 6-Hydroxymethyl-7,8-dihydropterin diphosphate. ATP + 6-(Hydroxymethyl)-7,8-dihydropterin <=> AMP + 6-Hydroxymethyl-7,8-dihydropterin diphosphate (R03503, EC 2.7.6.3). Catalysed by 2-amino-4-hydroxy-6-hydroxymethyldihydropteridine diphosphokinase: Glaag_3363, Glaag_3923.
(9) From the product of step 7: 6-(Hydroxymethyl)-7,8-dihydropterin <=> Dihydropteroate. 6-(Hydroxymethyl)-7,8-dihydropterin + 4-Aminobenzoate <=> Dihydropteroate + H2O (R03066, EC 2.5.1.15). Catalysed by dihydropteroate synthase: Glaag_2757.
(10) From the product of step 8: 6-Hydroxymethyl-7,8-dihydropterin diphosphate <=> Dihydropteroate. 6-Hydroxymethyl-7,8-dihydropterin diphosphate + 4-Aminobenzoate <=> Diphosphate + Dihydropteroate (R03067, EC 2.5.1.15). Catalysed by dihydropteroate synthase: Glaag_2757.
(11) Dihydropteroate <=> Dihydrofolate. ATP + Dihydropteroate + L-Glutamate <=> ADP + Orthophosphate + Dihydrofolate (R02237, EC 6.3.2.12, 6.3.2.17). Catalysed by dihydrofolate synthase / folylpolyglutamate synthase: Glaag_2723.
(12) Dihydrofolate <=> Tetrahydrofolate. Tetrahydrofolate + NAD+ <=> Dihydrofolate + NADH + H+ (R00936, EC 1.5.1.3). Catalysed by dihydrofolate reductase: Glaag_3737. Alternatively: Tetrahydrofolate + NADP+ <=> Dihydrofolate + NADPH + H+ (R00939, EC 1.5.1.3). Catalysed by dihydrofolate reductase: Glaag_3737.

[Reaction sequence 4]
(1) Acetyl-CoA + Oxaloacetate <=> Citrate. Citrate + CoA <=> Acetyl-CoA + H2O + Oxaloacetate (R00351, EC 2.3.3.1, 2.3.3.5). Catalysed by citrate synthase: Glaag_1777; 2-methylcitrate synthase: Glaag_2976.
(2) Citrate <=> Isocitrate. Citrate <=> cis-Aconitate + H2O (R01325, EC 4.2.1.3). Catalysed by aconitate hydratase: Glaag_3116; aconitate hydratase 2 / 2-methylisocitrate dehydratase: Glaag_0925. Then: Isocitrate <=> cis-Aconitate + H2O (R01900, EC 4.2.1.3). Catalysed by aconitate hydratase: Glaag_3116; aconitate hydratase 2 / 2-methylisocitrate dehydratase: Glaag_0925. Alternatively: Citrate <=> Isocitrate (R01324, EC 4.2.1.3). Catalysed by aconitate hydratase: Glaag_3116; aconitate hydratase 2 / 2-methylisocitrate dehydratase: Glaag_0925.
(3) Isocitrate <=> 2-Oxoglutarate. Isocitrate + NADP+ <=> Oxalosuccinate + NADPH + H+ (R01899, EC 1.1.1.42). Catalysed by isocitrate dehydrogenase: Glaag_1989. Then: Oxalosuccinate <=> 2-Oxoglutarate + CO2 (R00268, EC 1.1.1.42). Catalysed by isocitrate dehydrogenase: Glaag_1989. Alternatively: Isocitrate + NADP+ <=> 2-Oxoglutarate + CO2 + NADPH + H+ (R00267, EC 1.1.1.42). Catalysed by isocitrate dehydrogenase: Glaag_1989. Alternatively: Isocitrate + NAD+ <=> 2-Oxoglutarate + CO2 + NADH + H+ (R00709, EC 1.1.1.41). Catalysed by isocitrate dehydrogenase (NAD+): Glaag_1135.
(4) 2-Oxoglutarate + Enzyme N6-(lipoyl)lysine => [Dihydrolipoyllysine-residue succinyltransferase] S-succinyldihydrolipoyllysine. 2-Oxoglutarate + Thiamin diphosphate <=> 3-Carboxy-1-hydroxypropyl-ThPP + CO2 (R00621, EC 1.2.4.2). Catalysed by 2-oxoglutarate dehydrogenase E1 component: Glaag_1782. Then: 3-Carboxy-1-hydroxypropyl-ThPP + Enzyme N6-(lipoyl)lysine <=> [Dihydrolipoyllysine-residue succinyltransferase] S-succinyldihydrolipoyllysine + Thiamin diphosphate (R03316, EC 1.2.4.2). Catalysed by 2-oxoglutarate dehydrogenase E1 component: Glaag_1782. Alternatively: 2-Oxoglutarate + Enzyme N6-(lipoyl)lysine <=> [Dihydrolipoyllysine-residue succinyltransferase] S-succinyldihydrolipoyllysine + CO2 (R01700, EC 1.2.4.2). Catalysed by 2-oxoglutarate dehydrogenase E1 component: Glaag_1782.
(5) [Dihydrolipoyllysine-residue succinyltransferase] S-succinyldihydrolipoyllysine => Succinyl-CoA + Enzyme N6-(dihydrolipoyl)lysine. Succinyl-CoA + Enzyme N6-(dihydrolipoyl)lysine <=> CoA + [Dihydrolipoyllysine-residue succinyltransferase] S-succinyldihydrolipoyllysine (R02570, EC 2.3.1.61). Catalysed by 2-oxoglutarate dehydrogenase E2 component (dihydrolipoamide succinyltransferase): Glaag_1783.
(6) Enzyme N6-(dihydrolipoyl)lysine <=> Enzyme N6-(lipoyl)lysine. Enzyme N6-(dihydrolipoyl)lysine + NAD+ <=> Enzyme N6-(lipoyl)lysine + NADH + H+ (R07618, EC 1.8.1.4). Catalysed by dihydrolipoyl dehydrogenase: Glaag_0998.
(7) Succinyl-CoA <=> Succinate. ATP + Succinate + CoA <=> ADP + Orthophosphate + Succinyl-CoA (R00405, EC 6.2.1.5). Catalysed by succinyl-CoA synthetase alpha subunit: Glaag_1785; succinyl-CoA synthetase beta subunit: Glaag_1784.
(8) Succinate <=> Fumarate. Quinone + Succinate <=> Hydroquinone + Fumarate (R02164, EC 1.3.5.1). Catalysed by succinate dehydrogenase flavoprotein subunit: Glaag_1780; succinate dehydrogenase iron-sulfur subunit: Glaag_1781; succinate dehydrogenase cytochrome b subunit: Glaag_1778; succinate dehydrogenase membrane anchor subunit: Glaag_1779.
(9) Fumarate <=> (S)-Malate. (S)-Malate <=> Fumarate + H2O (R01082, EC 4.2.1.2). Catalysed by fumarate hydratase, class I: Glaag_2704; fumarate hydratase, class II: Glaag_2211.
(10) (S)-Malate <=> Oxaloacetate. (S)-Malate + NAD+ <=> Oxaloacetate + NADH + H+ (R00342, EC 1.1.1.37). Catalysed by malate dehydrogenase: Glaag_0615.

[Reaction sequence 5]
(1) beta-D-Glucose 6-phosphate <=> D-Glucono-1,5-lactone 6-phosphate. beta-D-Glucose 6-phosphate + NADP+ <=> D-Glucono-1,5-lactone 6-phosphate + NADPH + H+ (R02736, EC 1.1.1.363, 1.1.1.49). Catalysed by glucose-6-phosphate 1-dehydrogenase: Glaag_3438. Alternatively: beta-D-Glucose 6-phosphate + NAD+ <=> D-Glucono-1,5-lactone 6-phosphate + NADH + H+ (R10907, EC 1.1.1.363). Catalysed by glucose-6-phosphate 1-dehydrogenase: Glaag_3438.
(2) D-Glucono-1,5-lactone 6-phosphate <=> 6-Phospho-D-gluconate. D-Glucono-1,5-lactone 6-phosphate + H2O <=> 6-Phospho-D-gluconate (R02035, EC 3.1.1.31). Catalysed by 6-phosphogluconolactonase: Glaag_3437.
(3) 6-Phospho-D-gluconate <=> D-Ribulose 5-phosphate. 6-Phospho-D-gluconate + NADP+ <=> D-Ribulose 5-phosphate + CO2 + NADPH + H+ (R01528, EC 1.1.1.44). Catalysed by 6-phosphogluconate dehydrogenase: Glaag_2157. Alternatively: 6-Phospho-D-gluconate + NAD+ <=> D-Ribulose 5-phosphate + CO2 + NADH + H+ (R10221, EC 1.1.1.343). Catalysed by 6-phosphogluconate dehydrogenase: Glaag_2157.
(4) D-Ribulose 5-phosphate <=> D-Xylulose 5-phosphate (R01529, EC 5.1.3.1). Catalysed by ribulose-phosphate 3-epimerase: Glaag_0725.
(5) From the product of step 3: D-Ribulose 5-phosphate <=> D-Ribose 5-phosphate. D-Ribose 5-phosphate <=> D-Ribulose 5-phosphate (R01056, EC 5.3.1.6). Catalysed by ribose 5-phosphate isomerase A: Glaag_0856.

The pathway described above: Metabolic pathways - Glaciecola sp. 4H-3-7+YE-5
KEGG pathway gag01100
Class: Pathway map
